Pathway: Glycine, serine and threonine metabolism - Leptospira interrogans serovar Lai 56601
KEGG pathway lil00260
Organism: Leptospira interrogans serovar Lai 56601 (Prokaryotes > Bacteria > Spirochaetota > Leptospira)
Genes are placed on KEGG's reference pathway by orthology. The organism may not use every step.
Class: Metabolism > Amino acid metabolism

Serine is derived from 3-phospho-D-glycerate, an intermediate of glycolysis, and glycine is derived from serine. Threonine is an essential amino acid, which animals cannot synthesize. In bacteria and plants, threonine is derived from aspartate.

Threonine biosynthesis, aspartate => homoserine => threonine (module M00018, complete in this genome):
1. L-Aspartate => 4-Phospho-L-aspartate. ATP + L-Aspartate <=> ADP + 4-Phospho-L-aspartate (R00480, EC 2.7.2.4). Catalysed by aspartate kinase: lysC (LA_0693).
2. 4-Phospho-L-aspartate => L-Aspartate 4-semialdehyde. L-Aspartate 4-semialdehyde + Orthophosphate + NADP+ <=> 4-Phospho-L-aspartate + NADPH + H+ (R02291, EC 1.2.1.11). Catalysed by aspartate-semialdehyde dehydrogenase: asd (LB_355).
3. L-Aspartate 4-semialdehyde <=> L-Homoserine. L-Homoserine + NAD+ <=> L-Aspartate 4-semialdehyde + NADH + H+ (R01773, EC 1.1.1.3). Catalysed by homoserine dehydrogenase: thrA (LA_3638). Alternatively: L-Homoserine + NADP+ <=> L-Aspartate 4-semialdehyde + NADPH + H+ (R01775, EC 1.1.1.3). Catalysed by homoserine dehydrogenase: thrA.
4. L-Homoserine => O-Phospho-L-homoserine. ATP + L-Homoserine <=> ADP + O-Phospho-L-homoserine (R01771, EC 2.7.1.39). Catalysed by homoserine kinase: thrB (LA_2134).
5. O-Phospho-L-homoserine => L-Threonine. O-Phospho-L-homoserine + H2O <=> L-Threonine + Orthophosphate (R01466, EC 4.2.3.1). Catalysed by threonine synthase: thrC (LA_3747).

Serine biosynthesis, glycerate-3P => serine (module M00020, complete in this genome):
1. 3-Phospho-D-glycerate <=> 3-Phosphonooxypyruvate. 3-Phospho-D-glycerate + NAD+ <=> 3-Phosphonooxypyruvate + NADH + H+ (R01513, EC 1.1.1.95). Catalysed by D-3-phosphoglycerate dehydrogenase / 2-oxoglutarate reductase: serA (LA_1629), serA (LA_1911).
2. 3-Phosphonooxypyruvate <=> O-Phospho-L-serine. O-Phospho-L-serine + 2-Oxoglutarate <=> 3-Phosphonooxypyruvate + L-Glutamate (R04173, EC 2.6.1.52). Catalysed by phosphoserine aminotransferase: serC (LA_0366).
3. O-Phospho-L-serine => L-Serine. O-Phospho-L-serine + H2O <=> L-Serine + Orthophosphate (R00582, EC 3.1.3.3). Catalysed by phosphoserine phosphatase: serB (LA_2145).

Glycine cleavage system (module M00621, complete in this genome):
1. Glycine + Lipoylprotein <=> [Protein]-S8-aminomethyldihydrolipoyllysine + CO2 (R03425, EC 1.4.4.2). Catalysed by glycine cleavage system P protein (glycine dehydrogenase): gcvP (LA_0360).
2. [Protein]-S8-aminomethyldihydrolipoyllysine + Tetrahydrofolate <=> Dihydrolipoylprotein + 5,10-Methylenetetrahydrofolate + Ammonia (R04125, EC 2.1.2.10). Catalysed by glycine cleavage system T protein (aminomethyltransferase): gcvT (LA_0362).
3. Dihydrolipoylprotein => Lipoylprotein. Dihydrolipoylprotein + NAD+ <=> Lipoylprotein + NADH + H+ (R03815, EC 1.8.1.4). Catalysed by dihydrolipoyl dehydrogenase: lpd (LA_1223), lpd (LA_2886).
4. From the substrate of step 2: Glycine + Tetrahydrofolate => Ammonia + 5,10-Methylenetetrahydrofolate. Glycine + Tetrahydrofolate + NAD+ <=> 5,10-Methylenetetrahydrofolate + Ammonia + CO2 + NADH + H+ (R01221, EC 1.4.1.27). Catalysed by glycine cleavage system P protein (glycine dehydrogenase): gcvP; dihydrolipoyl dehydrogenase: lpd; glycine cleavage system T protein (aminomethyltransferase): gcvT; glycine cleavage system H protein: gcvH (LA_0361).

Further reactions:
  Glycine <=> L-Serine. 5,10-Methylenetetrahydrofolate + Glycine + H2O <=> Tetrahydrofolate + L-Serine (R00945, EC 2.1.2.1). Catalysed by glycine hydroxymethyltransferase: glyA (LA_1409).
  L-Serine => Phosphatidylserine. CDP-diacylglycerol + L-Serine <=> CMP + Phosphatidylserine (R01800, EC 2.7.8.8). Catalysed by CDP-diacylglycerol---serine O-phosphatidyltransferase: pssA (LA_1451).
  L-Serine => L-Tryptophan. L-Serine + Indoleglycerol phosphate <=> L-Tryptophan + D-Glyceraldehyde 3-phosphate + H2O (R02722, EC 4.2.1.20). Catalysed by tryptophan synthase alpha chain: trpA (LA_3288); tryptophan synthase beta chain: trpB (LA_3289).
  D-Glycerate => 2-Phospho-D-glycerate. D-Glycerate + ATP <=> 2-Phospho-D-glycerate + ADP (R08572, EC 2.7.1.165). Catalysed by glycerate 2-kinase: gckA (LA_2527).
  2-Phospho-D-glycerate <=> 3-Phospho-D-glycerate (R01518, EC 5.4.2.12). Catalysed by 2,3-bisphosphoglycerate-independent phosphoglycerate mutase: gpmI (LA_0439).

Compounds on the reference map, across all species:
CO2; Ammonia; Pyruvate; Glycine; Glyoxylate; L-Aspartate; L-Serine; L-Tryptophan; L-Cysteine; Tetrahydrofolate; 2-Oxobutanoate; Choline; 5,10-Methylenetetrahydrofolate; Hydroxypyruvate; L-Threonine; 3-Phospho-D-glycerate; Sarcosine; D-Glycerate; L-Homoserine; Creatine; 5-Aminolevulinate; L-Aspartate 4-semialdehyde; Methylglyoxal; Betaine aldehyde; Guanidinoacetate; 2-Phospho-D-glycerate; Betaine; D-Serine; 1,3-Diaminopropane; O-Phospho-L-serine; N,N-Dimethylglycine; O-Phospho-L-homoserine; [Protein]-S8-aminomethyldihydrolipoyllysine; Aminoacetone; Lipoylprotein; L-Cystathionine; Phosphatidylserine; Dihydrolipoylprotein; 4-Phospho-L-aspartate; (R)-1-Aminopropan-2-ol; 3-Phosphonooxypyruvate; L-2,4-Diaminobutanoate; L-2-Amino-3-oxobutanoic acid; L-Allothreonine; Ectoine; N(gamma)-Acetyldiaminobutyrate; 5-Hydroxyectoine; N(alpha)-Acetyl-L-2,4-diaminobutyrate

Modules complete in this genome:
  Serine biosynthesis, glycerate-3P => serine (M00020)
  Threonine biosynthesis, aspartate => homoserine => threonine (M00018)
  Glycine cleavage system (M00621)

Related pathways:
  Glycolysis / Gluconeogenesis; Citrate cycle (TCA cycle); Purine metabolism; Alanine, aspartate and glutamate metabolism; Cysteine and methionine metabolism; Valine, leucine and isoleucine biosynthesis; Lysine biosynthesis; Arginine and proline metabolism; Cyanoamino acid metabolism; D-Amino acid metabolism; Glycerophospholipid metabolism; Sphingolipid metabolism; Pyruvate metabolism; Glyoxylate and dicarboxylate metabolism; Propanoate metabolism; Methane metabolism; Porphyrin metabolism; Sulfur metabolism
